Path2Models BMID000000141333: Pyrimidine metabolism
Organism: Buchnera aphidicola subsp. Schizaphis graminum (strain Sg)
32 reactions and 44 genes.
The model assigns no subsystems; reactions are grouped by the KEGG pathway of their KEGG reaction, so a group may be only a fragment of its pathway. Arrows are two-way because the pipeline did not curate directions.

1. ATP:UMP phosphotransferase, EC 2.7.4.14, 2.7.4.22, 2.7.4.25, 2.7.4.4
   UDP + ADP ⇌ ATP + UMP(2-)  (intracellular)
   Genes: pyrH [BUsg227]

2. orotidine-5'-phosphate carboxy-lyase (UMP-forming), EC 4.1.1.23
   H(+) + orotidine 5'-phosphate(3-) ⇌ CO(2) + UMP(2-)  (intracellular)
   Genes: pyrF [BUsg260] or MetaCyc_BU270_MONOMER

3. (S)-dihydroorotate:fumarate oxidoreductase, EC 1.3.98.1
   orotate + succinate(2-) ⇌ (S)-dihydroorotate + fumarate(2-)  (intracellular)
   Genes: pyrD [BUsg350]

4. (S)-dihydroorotate amidohydrolase, EC 3.5.2.3
   H2O + (S)-dihydroorotate ⇌ H(+) + N-carbamoyl-L-aspartate(2-)  (intracellular)
   Genes: pyrC [BUsg322] or MetaCyc_BU334_MONOMER

5. carbamoyl-phosphate:L-aspartate carbamoyltransferase, EC 2.1.3.2
   H(+) + N-carbamoyl-L-aspartate(2-) + phosphate ⇌ carbamoyl phosphate(2-) + L-aspartate(1-)  (intracellular)
   Genes: pyrB [BUsg357] or pyrI [BUsg358] or MetaCyc_BU369_MONOMER or MetaCyc_BU370_MONOMER

6. hydrogen-carbonate:L-glutamine amido-ligase (ADP-forming, carbamate-phosphorylating), EC 6.3.5.5
   H2O + 2 ATP + L-glutamine zwitterion + bicarbonate ⇌ 2 H(+) + carbamoyl phosphate(2-) + 2 ADP + L-glutamate + phosphate  (intracellular)
   Genes: carB [BUsg137] or carA [BUsg138] or MetaCyc_BU144_MONOMER or MetaCyc_BU145_MONOMER

7. UTP:L-glutamine amido-ligase (ADP-forming), EC 6.3.4.2
   2 H(+) + CTP(3-) + ADP + L-glutamate + phosphate ⇌ UTP (3-) + H2O + ATP + L-glutamine zwitterion  (intracellular)
   Genes: pyrG [BUsg399] or MetaCyc_BU416_MONOMER

8. UTP:RNA uridylyltransferase, EC 2.7.7.48, 2.7.7.52, 2.7.7.6
   diphosphate(3-) + A 3'-phosphopolynucleotide ⇌ UTP (3-) + A 3'-phosphopolynucleotide  (intracellular)
   Genes: rpoC [BUsg034] or rpoB [BUsg035] or BUSG_RS02530 [BUsg480]

9. polyribonucleotide:phosphate uridylyltransferase, EC 2.7.7.8
   UDP + A 3'-phosphopolynucleotide ⇌ A 3'-phosphopolynucleotide + phosphate  (intracellular)
   Genes: pnp [BUsg361]

10. CTP:RNA cytidylyltransferase (DNA-directed), EC 2.7.7.48, 2.7.7.6
   A 3'-phosphopolynucleotide + CTP(3-) ⇌ diphosphate(3-) + A 3'-phosphopolynucleotide  (intracellular)
   Genes: rpoC [BUsg034] or rpoB [BUsg035] or BUSG_RS02530 [BUsg480]

11. polyribonucleotide:phosphate cytidylyltransferase, EC 2.7.7.8
   CDP + A 3'-phosphopolynucleotide ⇌ A 3'-phosphopolynucleotide + phosphate  (intracellular)
   Genes: pnp [BUsg361]

12. Deoxycytidine triphosphate:DNA deoxynucleotidyltransferase (DNA-directed), EC 2.7.7.7
   diphosphate(3-) + DNA ⇌ dCTP(3-) + DNA  (intracellular)
   Genes: dnaN [BUsg011] or dnaE [BUsg233] or dnaQ [BUsg240] or BUSG_RS01790 [BUsg342] or BUSG_RS02180 [BUsg416] or holA [BUsg430] or dnaX [BUsg466]

13. dCTP aminohydrolase, EC 3.5.4.13, 3.5.4.14
   H(+) + H2O + dCTP(3-) ⇌ NH4(+) + dUTP(3-)  (intracellular)
   Genes: dcd [BUsg101] or MetaCyc_BU108_MONOMER

14. dUTP nucleotidohydrolase, EC 3.6.1.19, 3.6.1.23
   H2O + dUTP(3-) ⇌ H(+) + diphosphate(3-) + dUMP  (intracellular)
   Genes: dut [BUsg540] or MetaCyc_BU560_MONOMER

15. ATP:dUMP phosphotransferase, EC 2.7.4.14, 2.7.4.22, 2.7.4.25, 2.7.4.4, 2.7.4.9, 2.7.4.-
   dUDP + ADP ⇌ dUMP + ATP  (intracellular)
   Genes: tmk [BUsg341]

16. 5,10-Methylenetetrahydrofolate:dUMP C-methyltransferase, EC 2.1.1.45
   (6R)-5,10-methylenetetrahydrofolate + dUMP ⇌ dTMP + dihydrofolate(2-)  (intracellular)
   Genes: thyA [BUsg425] or MetaCyc_BU440_MONOMER

17. ATP:dTMP phosphotransferase, EC 2.7.4.12, 2.7.4.9
   dTDP + ADP ⇌ dTMP + ATP  (intracellular)
   Genes: tmk [BUsg341] or MetaCyc_BU353_MONOMER

18. deoxythymidine triphosphate:DNA deoxynucleotidyltransferase (DNA-directed), EC 2.7.7.7
   diphosphate(3-) + DNA ⇌ dTTP(3-) + DNA  (intracellular)
   Genes: dnaN [BUsg011] or dnaE [BUsg233] or dnaQ [BUsg240] or BUSG_RS01790 [BUsg342] or BUSG_RS02180 [BUsg416] or holA [BUsg430] or dnaX [BUsg466]

19. ATP:dTDP phosphotransferase, EC 2.7.4.6
   H(+) + dTDP + ATP ⇌ dTTP(3-) + ADP  (intracellular)
   Genes: MetaCyc_BU484_MONOMER

20. Orotidine-5'-phosphate:diphosphate phospho-alpha-D-ribosyl-transferase, EC 2.4.2.10
   orotate + 5-phosphoribosyl diphosphate ⇌ diphosphate(3-) + orotidine 5'-phosphate(3-)  (intracellular)
   Genes: MetaCyc_BU559_MONOMER

21. ATP:dUDP phosphotransferase, EC 2.7.4.6
   H(+) + ATP + dUDP ⇌ dUTP(3-) + ADP  (intracellular)
   Genes: MetaCyc_BU484_MONOMER

22. CTP aminohydrolase, EC 3.5.4.13
   H(+) + H2O + CTP(3-) ⇌ UTP (3-) + NH4(+)  (intracellular)
   Genes: dcd [BUsg101]

23. UTP:ammonia ligase (ADP-forming), EC 6.3.4.2
   2 H(+) + CTP(3-) + ADP + phosphate ⇌ UTP (3-) + NH4(+) + ATP  (intracellular)
   Genes: pyrG [BUsg399]

24. ATP:UDP phosphotransferase, EC 2.7.4.6
   H(+) + UDP + ATP ⇌ UTP (3-) + ADP  (intracellular)
   Genes: MetaCyc_BU484_MONOMER

25. ATP:dCDP phosphotransferase, EC 2.7.4.6
   H(+) + ATP + dCDP ⇌ dCTP(3-) + ADP  (intracellular)
   Genes: MetaCyc_BU484_MONOMER

26. (S)-dihydroorotate:quinone oxidoreductase, EC 1.3.5.2
   orotate + a quinol ⇌ a quinone + (S)-dihydroorotate  (intracellular)
   Genes: pyrD [BUsg350]

27. (S)-dihydroorotate:NAD+ oxidoreductase, EC 1.3.1.14, 1.3.3.2, 1.3.99.11
   H(+) + NADH(2-) + orotate ⇌ (S)-dihydroorotate + NAD(+)  (intracellular)
   Genes: pyrD [BUsg350]

28. deoxyuridine:orthophosphate 2-deoxy-D-ribosyltransferase, EC 2.4.2.1, 2.4.2.2, 2.4.2.23, 2.4.2.4
   2'-deoxyuridine + phosphate ⇌ uracil + 2-deoxy-alpha-D-ribose 1-phosphate(2-)  (intracellular)
   Genes: deoD [BUsg521]

29. ATP:CDP phosphotransferase, EC 2.7.4.3, 2.7.4.6
   H(+) + CDP + ATP ⇌ CTP(3-) + ADP  (intracellular)
   Genes: MetaCyc_BU484_MONOMER

30. 2'-Deoxyuridine 5'-diphosphate:oxidized-thioredoxin 2'-oxidoreductase, EC 1.17.4.1
   thioredoxin + UDP ⇌ thioredoxin disulfide + H2O + dUDP  (intracellular)
   Genes: nrdB [BUsg172] or nrdA [BUsg173] or MetaCyc_BU178_MONOMER or MetaCyc_BU179_MONOMER

31. NADPH:oxidized-thioredoxin oxidoreductase, EC 1.6.4.5, 1.8.1.9
   H(+) + thioredoxin disulfide + NADPH ⇌ thioredoxin + NADP(+)  (intracellular)
   Genes: trxB [BUsg304] or MetaCyc_BU314_MONOMER

32. 2'-Deoxycytidine diphosphate:oxidized-thioredoxin 2'-oxidoreductase, EC 1.17.4.1
   thioredoxin + CDP ⇌ thioredoxin disulfide + H2O + dCDP  (intracellular)
   Genes: nrdB [BUsg172] or nrdA [BUsg173] or MetaCyc_BU178_MONOMER or MetaCyc_BU179_MONOMER